One carbon pool by folate in Phocaeicola salanitronis DSM 18170
Subsystem of KBase model GCF_000190575.1, a genome-scale metabolic model of Phocaeicola salanitronis DSM 18170. It holds 8 reactions and 5 genes.
The model file names no subsystems; reactions are grouped by the subsystem or pathway that their identifiers have in BiGG, VMH, KEGG or MetaCyc, so a group may be only a fragment of its pathway.

1. 5-methyltetrahydrofolate:NADP+ oxidoreductase, EC 1.5.1.20
   NADP + 5-Methyltetrahydrofolate <-> NADPH + H+ + 5-10-Methylenetetrahydrofolate  (cytosol)
   Genes: BACSA_RS06915
   KEGG R01224

2. 5,10-methylenetetrahydrofolate:NADP+ oxidoreductase, EC 1.5.1.5
   NADP + 5-10-Methylenetetrahydrofolate <-> NADPH + 5-10-Methenyltetrahydrofolate  (cytosol)
   Genes: BACSA_RS05030
   KEGG R01220

3. 5,10-Methenyltetrahydrofolate 5-hydrolase(decyclizing), EC 3.5.4.9
   H2O + 5-10-Methenyltetrahydrofolate <-> H+ + 10-Formyltetrahydrofolate  (cytosol)
   Genes: BACSA_RS03420 or BACSA_RS05030
   KEGG R01655

4. Formate:tetrahydrofolate ligase (ADP-forming), EC 6.3.4.3
   ATP + Formate + Tetrahydrofolate <-> ADP + Phosphate + 10-Formyltetrahydrofolate  (cytosol)
   Genes: BACSA_RS03420
   KEGG R00943

5. 5-methyltetrahydrofolate:NAD+ oxidoreductase, EC 1.5.1.20
   NAD + 5-Methyltetrahydrofolate <-> NADH + H+ + 5-10-Methylenetetrahydrofolate  (cytosol)
   Genes: BACSA_RS06915
   KEGG R07168

6. 5-Formyltetrahydrofolate cyclo-ligase (ADP-forming), EC 6.3.3.2
   ATP + 5-Formyltetrahydrofolate -> ADP + Phosphate + 5-10-Methenyltetrahydrofolate  (cytosol)
   Genes: BACSA_RS00500
   KEGG R02301

7. 5,6,7,8-Tetrahydrofolate:NADP+ oxidoreductase, EC 1.5.1.3
   NADP + Tetrahydrofolate <-> NADPH + H+ + Dihydrofolate  (cytosol)
   Genes: BACSA_RS06305
   KEGG R00939

8. Dihydrofolate:NADP+ oxidoreductase, EC 1.5.1.3
   NADP + Dihydrofolate <-> NADPH + H+ + Folate  (cytosol)
   Genes: BACSA_RS06305
   KEGG R02236